# Cardiolipin Biosynthesis CL(i-12:0/18:2(9Z,11Z)/i-20:0/i-14:0) (SMP0049382, PW050290)

Organism: Homo sapiens
Category: Disease

## Description
Cardiolipin (CL) is an important component of the inner mitochondrial membrane where it constitutes about 20% of the total lipid composition. It is essential for the optimal function of numerous enzymes that are involved in mitochondrial energy metabolism. (Wikipedia) Cardiolipin biosynthesis occurs mainly in the mitochondria, but there also exists an alternative synthesis route for CDP-diacylglycerol that takes place in the endoplasmic reticulum. This second route may supplement this pathway. All membrane-localized enzymes are coloured dark green in the image. First, dihydroxyacetone phosphate (or glycerone phosphate) from glycolysis is used by the cytosolic enzyme glycerol-3-phosphate dehydrogenase [NAD(+)] to synthesize sn-glycerol 3-phosphate. Second, the mitochondrial outer membrane enzyme glycerol-3-phosphate acyltransferase esterifies an acyl-group to the sn-1 position of sn-glycerol 3-phosphate to form 1-acyl-sn-glycerol 3-phosphate (lysophosphatidic acid or LPA). Third, the enzyme 1-acyl-sn-glycerol-3-phosphate acyltransferase converts LPA into phosphatidic acid (PA or 1,2-diacyl-sn-glycerol 3-phosphate) by esterifying an acyl-group to the sn-2 position of the glycerol backbone. PA is then transferred to the inner mitochondrial membrane to continue cardiolipin synthesis. Fourth, magnesium-dependent phosphatidate cytidylyltransferase catalyzes the conversion of PA into CDP-diacylglycerol. Fifth, CDP-diacylglycerol--glycerol-3-phosphate 3-phosphatidyltransferase synthesizes phosphatidylglycerophosphate (PGP). Sixth, phosphatidylglycerophosphatase and protein-tyrosine phosphatase dephosphorylates PGP to form phosphatidylglycerol (PG). Last, cardiolipin synthase catalyzes the synthesis of cardiolipin by transferring a phosphatidyl group from a second CDP-diacylglycerol to PG. It requires a divalent metal cation cofactor. Newly synthesized cardiolipins undergo remodeling, a process carried out by the enzyme tafazzin. A mutated tafazzin gene disrupts this post-synthetic remodeling and causes Barth syndrome (BTHS), an X-linked human disease (PMID: 16973164). BTHS patients seem to lack acyl specificity and consequently, many potential cardiolipin species can exist (PMID: 16226238).

## Proteins
Phosphatidate cytidylyltransferase 2 (CDS2, O95674); Cardiolipin synthase (CRLS1, Q9UJA2); CDP-diacylglycerol--glycerol-3-phosphate 3-phosphatidyltransferase, mitochondrial (PGS1, Q32NB8); Glycerol-3-phosphate acyltransferase 1, mitochondrial (GPAM, Q9HCL2); Glycerol-3-phosphate dehydrogenase [NAD(+)], cytoplasmic (GPD1, P21695); Phosphatidylglycerophosphatase and protein-tyrosine phosphatase 1 (PTPMT1, Q8WUK0); 1-acyl-sn-glycerol-3-phosphate acyltransferase epsilon (AGPAT5, Q9NUQ2)

## Metabolites
(9Z,11Z)-Octadecadienoyl-CoA; CDP-DG(i-12:0/18:2(9Z,11Z)); CDP-DG(i-20:0/i-14:0); CL(i-12:0/18:2(9Z,11Z)/i-20:0/i-14:0); Coenzyme A; Cytidine monophosphate; Cytidine triphosphate; Dihydroxyacetone phosphate; Glycerol 3-phosphate; Hydrogen Ion; Isododecanoyl-CoA; LPA(i-12:0/0:0); NAD; NADH; PA(i-12:0/18:2(9Z,11Z)); PG(i-12:0/18:2(9Z,11Z)); PGP(i-12:0/18:2(9Z,11Z)); Phosphate; Pyrophosphate; Water

## Reactions and transport
1. NADH + Dihydroxyacetone phosphate + Hydrogen Ion => NAD + Glycerol 3-phosphate; catalysed by Glycerol-3-phosphate dehydrogenase [NAD(+)], cytoplasmic (GPD1)
2. Isododecanoyl-CoA + Glycerol 3-phosphate => Coenzyme A + LPA(i-12:0/0:0); catalysed by Glycerol-3-phosphate acyltransferase 1, mitochondrial (GPAM)
3. LPA(i-12:0/0:0) + (9Z,11Z)-Octadecadienoyl-CoA => Coenzyme A + PA(i-12:0/18:2(9Z,11Z)); catalysed by 1-acyl-sn-glycerol-3-phosphate acyltransferase epsilon (AGPAT5)
4. Cytidine triphosphate + PA(i-12:0/18:2(9Z,11Z)) => CDP-DG(i-12:0/18:2(9Z,11Z)) + Pyrophosphate; catalysed by Phosphatidate cytidylyltransferase 2 (CDS2); EC 2.7.7.41
5. CDP-DG(i-12:0/18:2(9Z,11Z)) + Glycerol 3-phosphate => Cytidine monophosphate + PGP(i-12:0/18:2(9Z,11Z)); catalysed by CDP-diacylglycerol--glycerol-3-phosphate 3-phosphatidyltransferase, mitochondrial (PGS1); EC 2.7.8.5
6. PGP(i-12:0/18:2(9Z,11Z)) + Water => PG(i-12:0/18:2(9Z,11Z)) + Phosphate; catalysed by Phosphatidylglycerophosphatase and protein-tyrosine phosphatase 1 (PTPMT1)
7. PG(i-12:0/18:2(9Z,11Z)) + CDP-DG(i-20:0/i-14:0) => Cytidine monophosphate + CL(i-12:0/18:2(9Z,11Z)/i-20:0/i-14:0); catalysed by Cardiolipin synthase (CRLS1)

## Linked pathways
Glycolysis via Dihydroxyacetone phosphate

## References
PMID 16678169, PMID 21173190, PMID 22409430, PMID 18238778, PMID 16460752, PMID 24549054, PMID 7772607, PMID 14702039, PMID 17974005